One subsystem of AGORA2 Lactobacillus salivarius NIAS840, a genome-scale metabolic model of Lactobacillus salivarius NIAS840, version 2.01: 3 reactions and 6 genes.
Reactions are grouped by the subsystem they have in other AGORA2 strains.

- H2O + Trimetaphosphate <-> H+ + triphosphate(5-) in the cytoplasm. Trimetaphosphate hydrolase, encoded by PTA89_RS06320.
- ATP + Dephospho-CoA + H+ <-> Adenine + 2-(5-triphosphoribosyl)-3-dephospho-CoA in the cytoplasm. triphosphoribosyl-dephospho-CoA synthase, encoded by NIAS840_RS06350 or WP_003705203.1 or upp or NIAS840_RS05310.
- H2O + Peptide-L-methionine + Oxidized thioredoxin <-> Peptide-L-methionine (R)-S-oxide + Reduced thioredoxin in the cytoplasm. Peptide-methionine thioredoxin-disulfide S-oxidoreductase, encoded by NIAS840_RS03815. MetaNetX MNXR85179.

Genes: PTA89_RS06320, NIAS840_RS06350, WP_003705203.1, upp, NIAS840_RS05310, NIAS840_RS03815

Subsystem: Others